Polyketide sugar unit biosynthesis in Halobacteroides halobius (strain ATCC 35273 / DSM 5150 / MD-1)
Subsystem of Path2Models BMID000000142070, a genome-scale metabolic model of Halobacteroides halobius (strain ATCC 35273 / DSM 5150 / MD-1). It holds 4 reactions and 6 genes.
The model assigns no subsystems; reactions are grouped by the KEGG pathway of their KEGG reaction, so a group may be only a fragment of its pathway. Arrows are two-way because the pipeline did not curate directions.

1. dTDP-6-deoxy-L-talose:NADP+ 4-oxidoreductase (MNXR19172_i), EC 1.1.1.133, 1.1.1.134
   H(+) + dTDP-4-dehydro-6-deoxy-L-mannose(2-) + NADPH ⇌ NADP(+) + dTDP-6-deoxy-beta-L-mannose  (intracellular)
   Genes: Halha_2245 or Halha_2377
   KEGG R02776, R02777

2. dTDP-4-dehydro-6-deoxy-D-glucose 3,5-epimerase (MNXR20325_i), EC 5.1.3.13
   dTDP-4-dehydro-6-deoxy-L-mannose(2-) ⇌ dTDP-4-dehydro-6-deoxy-alpha-D-glucose  (intracellular)
   Genes: Halha_2379
   KEGG R06514

3. dTDPglucose 4,6-hydro-lyase (MNXR5009_i), EC 4.2.1.46
   H2O + dTDP-4-dehydro-6-deoxy-alpha-D-glucose ⇌ dTDP-alpha-D-glucose  (intracellular)
   Genes: Halha_2378
   KEGG R06513

4. dTTP:alpha-D-glucose-1-phosphate thymidylyltransferase (MNXR31449_i), EC 2.7.7.24, 2.7.7.33
   H(+) + diphosphate(3-) + dTDP-alpha-D-glucose ⇌ H(+) + dTTP(3-) + alpha-D-glucose 1-phosphate(2-)  (intracellular)
   Genes: Halha_2248 or Halha_2380
   KEGG R02328

Genes: Halha_2245, Halha_2377, Halha_2379, Halha_2378, Halha_2248, Halha_2380